ecModel (SysBioChalmers/EnzymeConstrained_humanModels): Fatty acid biosynthesis (even-chain)
Organism: Homo sapiens
47 reactions and 5 genes.

reaction | equation | compartment | EC | gene rule | PMID
(arm) | acetyl-[ACP] + malonyl-[ACP] => pmet_HMR_2152 | cytosol | - | OXSM or FASN | -
(No1) | pmet_HMR_2152 [cytosol] + 5.0413e-07 prot_Q9NWU1 [extracellular] => [ACP] [cytosol] + acetoacetyl-[ACP] [cytosol] + CO2 [cytosol] | several | - | OXSM | -
(No1) | acetoacetyl-[ACP] [cytosol] + H+ [cytosol] + NADPH [cytosol] + 8.0585e-07 prot_P49327 [extracellular] => (R)-3-hydroxybutanoyl-[ACP] [cytosol] + NADP+ [cytosol] | several | - | FASN | -
(No1) | (R)-3-hydroxybutanoyl-[ACP] [cytosol] + 6.6138e-11 prot_P49327 [extracellular] => but-2-enoyl-[ACP] [cytosol] + H2O [cytosol] | several | - | FASN | -
(arm) | but-2-enoyl-[ACP] + H+ + NADPH => pmet_HMR_2155 | cytosol | - | PECR or MECR or FASN | -
(No1) | 8.7627e-05 prot_Q9BY49 [extracellular] + pmet_HMR_2155 [cytosol] => butyryl-[ACP] [cytosol] + NADP+ [cytosol] | several | - | PECR | -
(arm) | butyryl-[ACP] + malonyl-[ACP] => pmet_HMR_2156 | cytosol | - | OXSM or FASN | -
(No1) | 5.0413e-07 prot_Q9NWU1 [extracellular] + pmet_HMR_2156 [cytosol] => [ACP] [cytosol] + 3-oxohexanoyl-[ACP] [cytosol] + CO2 [cytosol] | several | - | OXSM | -
(No1) | 3-oxohexanoyl-[ACP] [cytosol] + H+ [cytosol] + NADPH [cytosol] + 8.0585e-07 prot_P49327 [extracellular] => D-3-hydroxyhexanoyl-[ACP] [cytosol] + NADP+ [cytosol] | several | - | FASN | -
(No1) | D-3-hydroxyhexanoyl-[ACP] [cytosol] + 6.6138e-11 prot_P49327 [extracellular] => (2E)-hexenoyl-[ACP] [cytosol] + H2O [cytosol] | several | - | FASN | -
(No1) | (2E)-hexenoyl-[ACP] [cytosol] + H+ [cytosol] + NADPH [cytosol] + 8.0585e-07 prot_P49327 [extracellular] => hexanoyl-[ACP] [cytosol] + NADP+ [cytosol] | several | - | FASN | -
(arm) | hexanoyl-[ACP] + malonyl-[ACP] => pmet_HMR_2160 | cytosol | - | OXSM or FASN | -
(No1) | 5.0413e-07 prot_Q9NWU1 [extracellular] + pmet_HMR_2160 [cytosol] => [ACP] [cytosol] + 3-oxooctanoyl-[ACP] [cytosol] + CO2 [cytosol] | several | - | OXSM | -
(No1) | 3-oxooctanoyl-[ACP] [cytosol] + H+ [cytosol] + NADPH [cytosol] + 8.0585e-07 prot_P49327 [extracellular] => (R)-3-hydroxyoctanoyl-[ACP] [cytosol] + NADP+ [cytosol] | several | - | FASN | -
(No1) | (R)-3-hydroxyoctanoyl-[ACP] [cytosol] + 6.6138e-11 prot_P49327 [extracellular] => (2E)-octenoyl-[ACP] [cytosol] + H2O [cytosol] | several | - | FASN | -
(No1) | (2E)-octenoyl-[ACP] [cytosol] + H+ [cytosol] + NADPH [cytosol] + 8.0585e-07 prot_P49327 [extracellular] => NADP+ [cytosol] + octanoyl-[ACP] [cytosol] | several | - | FASN | -
(arm) | malonyl-[ACP] + octanoyl-[ACP] => pmet_HMR_2164 | cytosol | - | OXSM or FASN | -
(No1) | 5.0413e-07 prot_Q9NWU1 [extracellular] + pmet_HMR_2164 [cytosol] => [ACP] [cytosol] + 3-oxodecanoyl-[ACP] [cytosol] + CO2 [cytosol] | several | - | OXSM | -
(No1) | 3-oxodecanoyl-[ACP] [cytosol] + H+ [cytosol] + NADPH [cytosol] + 8.0585e-07 prot_P49327 [extracellular] => (R)-3-hydroxydecanoyl-[ACP] [cytosol] + NADP+ [cytosol] | several | - | FASN | -
(No1) | (R)-3-hydroxydecanoyl-[ACP] [cytosol] + 6.6138e-11 prot_P49327 [extracellular] => (2E)-decenoyl-[ACP] [cytosol] + H2O [cytosol] | several | - | FASN | -
(No1) | (2E)-decenoyl-[ACP] [cytosol] + H+ [cytosol] + NADPH [cytosol] + 8.0585e-07 prot_P49327 [extracellular] => decanoyl-[ACP] [cytosol] + NADP+ [cytosol] | several | - | FASN | -
(arm) | decanoyl-[ACP] + malonyl-[ACP] => pmet_HMR_2168 | cytosol | - | OXSM or FASN | -
(No1) | 5.0413e-07 prot_Q9NWU1 [extracellular] + pmet_HMR_2168 [cytosol] => [ACP] [cytosol] + 3-oxododecanoyl-[ACP] [cytosol] + CO2 [cytosol] | several | - | OXSM | -
(No1) | 3-oxododecanoyl-[ACP] [cytosol] + H+ [cytosol] + NADPH [cytosol] + 8.0585e-07 prot_P49327 [extracellular] => D-3-hydroxydodecanoyl-[ACP] [cytosol] + NADP+ [cytosol] | several | - | FASN | -
(No1) | D-3-hydroxydodecanoyl-[ACP] [cytosol] + 6.6138e-11 prot_P49327 [extracellular] => (2E)-dodecenoyl-[ACP] [cytosol] + H2O [cytosol] | several | - | FASN | -
(No1) | (2E)-dodecenoyl-[ACP] [cytosol] + H+ [cytosol] + NADPH [cytosol] + 8.0585e-07 prot_P49327 [extracellular] => dodecanoyl-[ACP] [cytosol] + NADP+ [cytosol] | several | - | FASN | -
(arm) | dodecanoyl-[ACP] + malonyl-[ACP] => pmet_HMR_2173 | cytosol | - | OXSM or FASN | -
(No1) | 5.0413e-07 prot_Q9NWU1 [extracellular] + pmet_HMR_2173 [cytosol] => [ACP] [cytosol] + 3-oxotetradecanoyl-[ACP] [cytosol] + CO2 [cytosol] | several | - | OXSM | -
(No1) | 3-oxotetradecanoyl-[ACP] [cytosol] + H+ [cytosol] + NADPH [cytosol] + 8.0585e-07 prot_P49327 [extracellular] => HMA [cytosol] + NADP+ [cytosol] | several | - | FASN | -
(No1) | HMA [cytosol] + 6.6138e-11 prot_P49327 [extracellular] => (2E)-tetradecenoyl-[ACP] [cytosol] + H2O [cytosol] | several | - | FASN | -
(No1) | (2E)-tetradecenoyl-[ACP] [cytosol] + H+ [cytosol] + NADPH [cytosol] + 8.0585e-07 prot_P49327 [extracellular] => NADP+ [cytosol] + tetradecanoyl-[ACP] [cytosol] | several | - | FASN | -
(arm) | malonyl-[ACP] + tetradecanoyl-[ACP] => pmet_HMR_2178 | cytosol | - | OXSM or FASN | -
(No1) | 5.0413e-07 prot_Q9NWU1 [extracellular] + pmet_HMR_2178 [cytosol] => [ACP] [cytosol] + 3-oxohexadecanoyl-[ACP] [cytosol] + CO2 [cytosol] | several | - | OXSM | -
(No1) | 3-oxohexadecanoyl-[ACP] [cytosol] + H+ [cytosol] + NADPH [cytosol] + 8.0585e-07 prot_P49327 [extracellular] => (R)-3-hydroxypalmitoyl-[ACP] [cytosol] + NADP+ [cytosol] | several | - | FASN | -
(No1) | (R)-3-hydroxypalmitoyl-[ACP] [cytosol] + 6.6138e-11 prot_P49327 [extracellular] => (2E)-hexadecenoyl-[ACP] [cytosol] + H2O [cytosol] | several | - | FASN | -
(No1) | (2E)-hexadecenoyl-[ACP] [cytosol] + H+ [cytosol] + NADPH [cytosol] + 8.0585e-07 prot_P49327 [extracellular] => hexadecanoyl-[ACP] [cytosol] + NADP+ [cytosol] | several | - | FASN | -
(No2) | 6.6138e-11 prot_P49327 [extracellular] + pmet_HMR_2178 [cytosol] => [ACP] [cytosol] + 3-oxohexadecanoyl-[ACP] [cytosol] + CO2 [cytosol] | several | - | FASN | -
(No2) | 6.6138e-11 prot_P49327 [extracellular] + pmet_HMR_2173 [cytosol] => [ACP] [cytosol] + 3-oxotetradecanoyl-[ACP] [cytosol] + CO2 [cytosol] | several | - | FASN | -
(No2) | 6.6138e-11 prot_P49327 [extracellular] + pmet_HMR_2168 [cytosol] => [ACP] [cytosol] + 3-oxododecanoyl-[ACP] [cytosol] + CO2 [cytosol] | several | - | FASN | -
(No2) | 6.6138e-11 prot_P49327 [extracellular] + pmet_HMR_2164 [cytosol] => [ACP] [cytosol] + 3-oxodecanoyl-[ACP] [cytosol] + CO2 [cytosol] | several | - | FASN | -
(No2) | 6.6138e-11 prot_P49327 [extracellular] + pmet_HMR_2160 [cytosol] => [ACP] [cytosol] + 3-oxooctanoyl-[ACP] [cytosol] + CO2 [cytosol] | several | - | FASN | -
(No2) | 6.6138e-11 prot_P49327 [extracellular] + pmet_HMR_2156 [cytosol] => [ACP] [cytosol] + 3-oxohexanoyl-[ACP] [cytosol] + CO2 [cytosol] | several | - | FASN | -
(No2) | 0.0016244 prot_Q9BV79 [extracellular] + pmet_HMR_2155 [cytosol] => butyryl-[ACP] [cytosol] + NADP+ [cytosol] | several | - | MECR | -
(No3) | 8.0585e-07 prot_P49327 [extracellular] + pmet_HMR_2155 [cytosol] => butyryl-[ACP] [cytosol] + NADP+ [cytosol] | several | - | FASN | -
(No2) | pmet_HMR_2152 [cytosol] + 6.6138e-11 prot_P49327 [extracellular] => [ACP] [cytosol] + acetoacetyl-[ACP] [cytosol] + CO2 [cytosol] | several | - | FASN | -
(No1) | acetyl-CoA [cytosol] + ATP [cytosol] + HCO3- [cytosol] + 2.354e-05 prot_O00763 [extracellular] => ADP [cytosol] + H+ [cytosol] + malonyl-CoA [cytosol] + Pi [cytosol] | several | - | ACACB | -
(No1) | acetyl-CoA [mitochondria] + ATP [mitochondria] + HCO3- [mitochondria] + 2.354e-05 prot_O00763 [extracellular] => ADP [mitochondria] + H+ [mitochondria] + malonyl-CoA [mitochondria] + Pi [mitochondria] | several | - | ACACB | -